# De Novo Triacylglycerol Biosynthesis TG(20:5(5Z,8Z,11Z,14Z,17Z)/22:2(13Z,16Z)/20:5(5Z,8Z,11Z,14Z,17Z)) (SMP0026059, PW026934)

Organism: Homo sapiens
Category: Metabolic

## Summary
A triglyceride (TG, triacylglycerol, TAG, or triacylglyceride) is an ester derived from glycerol and three fatty acids. Triglycerides are the main constituents of body fat in humans and other animals, as well as vegetable fat. They are also present in the blood to enable the bidirectional transference of adipose fat and blood glucose from the liver, and are a major component of human skin oils. (Wikipedia) De novo biosynthesis of triglycerides is also known as the phosphatidic acid pathway, and it is mainly associated with the liver and adipose tissue. All membrane-localized enzymes are coloured dark green in the image. First, dihydroxyacetone phosphate (or glycerone phosphate) from glycolysis is used by the cytosolic enzyme glycerol-3-phosphate dehydrogenase [NAD(+)] to synthesize sn-glycerol 3-phosphate. Second, the mitochondrial outer membrane enzyme glycerol-3-phosphate acyltransferase esterifies an acyl-group to the sn-1 position of sn-glycerol 3-phosphate to form 1-acyl-sn-glycerol 3-phosphate (lysophosphatidic acid or LPA). The next three steps are localized to the endoplasmic reticulum membrane. The enzyme 1-acyl-sn-glycerol-3-phosphate acyltransferase converts LPA into phosphatidic acid (1,2-diacyl-sn-glycerol 3-phosphate) by esterifying an acyl-group to the sn-2 position of the glycerol backbone. Next, magnesium-dependent phosphatidate phosphatase catalyzes the conversion of phosphatidic acid into diacylglycerol. Last, the enzyme diacylglycerol O-acyltransferase synthesizes triacylglycerol from diacylglycerol and a fatty acyl-CoA.

## Steps
1. NADH + Dihydroxyacetone phosphate + Hydrogen Ion => NAD + Glycerol 3-phosphate; catalyst: Glycerol-3-phosphate dehydrogenase [NAD(+)], cytoplasmic (GPD1)
2. Eicosapentaenoyl-CoA + Glycerol 3-phosphate => Coenzyme A + LPA(20:5(5Z,8Z,11Z,14Z,17Z)/0:0); catalyst: Glycerol-3-phosphate acyltransferase 1, mitochondrial (GPAM)
3. Docosadienoyl-CoA + LPA(20:5(5Z,8Z,11Z,14Z,17Z)/0:0) => Coenzyme A + PA(20:5(5Z,8Z,11Z,14Z,17Z)/22:2(13Z,16Z)); catalyst: 1-acyl-sn-glycerol-3-phosphate acyltransferase alpha (AGPAT1)
4. Water + PA(20:5(5Z,8Z,11Z,14Z,17Z)/22:2(13Z,16Z)) => DG(20:5(5Z,8Z,11Z,14Z,17Z)/22:2(13Z,16Z)/0:0) + Phosphate; catalyst: Phosphatidate phosphatase LPIN1 (LPIN1)
5. DG(20:5(5Z,8Z,11Z,14Z,17Z)/22:2(13Z,16Z)/0:0) + Eicosapentaenoyl-CoA => Coenzyme A + TG(20:5(5Z,8Z,11Z,14Z,17Z)/22:2(13Z,16Z)/20:5(5Z,8Z,11Z,14Z,17Z)); catalyst: Diacylglycerol O-acyltransferase 1 (DGAT1)

## Linked pathways
Glycolysis via Dihydroxyacetone phosphate

## Proteins
Glycerol-3-phosphate acyltransferase 1, mitochondrial (GPAM, Q9HCL2); Glycerol-3-phosphate dehydrogenase [NAD(+)], cytoplasmic (GPD1, P21695); 1-acyl-sn-glycerol-3-phosphate acyltransferase alpha (AGPAT1, Q99943); Diacylglycerol O-acyltransferase 1 (DGAT1, O75907); Phosphatidate phosphatase LPIN1 (LPIN1, Q14693)

## Metabolites
Coenzyme A; DG(20:5(5Z,8Z,11Z,14Z,17Z)/22:2(13Z,16Z)/0:0); Dihydroxyacetone phosphate; Docosadienoyl-CoA; Eicosapentaenoyl-CoA; Glycerol 3-phosphate; Hydrogen Ion; LPA(20:5(5Z,8Z,11Z,14Z,17Z)/0:0); NAD; NADH; PA(20:5(5Z,8Z,11Z,14Z,17Z)/22:2(13Z,16Z)); Phosphate; TG(20:5(5Z,8Z,11Z,14Z,17Z)/22:2(13Z,16Z)/20:5(5Z,8Z,11Z,14Z,17Z)); Water

## References
PMID 18238778, PMID 21873652, PMID 16214399, PMID 8944226, PMID 24549054, PMID 7772607, PMID 14702039, PMID 17974005